Generated by homology with MetaCyc database (JunGeng/Microbiota-D3): (R)- and (S)-3-hydroxybutanoate biosynthesis (engineered)
Organism: Faecalibacterium prausnitzii
3 reactions and 3 genes.

1. acetyl-CoA C-acetyltransferase;acetoacetyl-CoA thiolase;acetyl-CoA acetyltransferase;acetoacetyl-CoA beta-ketothiolase (ACETYL-COA-ACETYLTRANSFER-RXN), EC 2.3.1.9
   2 acetyl-CoA <-> acetoacetyl-CoA + CoA  (system)
   Genes: WP_005932742.1

2. (S)-3-hydroxybutyryl-CoA dehydrogenase;hydroxybutyryl-coA dehydrogenase;(S)-3-hydroxybutanoyl-CoA dehydrogeanse (RXN-11662), EC 1.1.1.35
   NAD+ + (S)-3-hydroxybutanoyl-CoA <-> acetoacetyl-CoA + NADH + H+  (system)
   Genes: WP_005932746.1

3. acetoacetyl-CoA reductase;3-hydroxybutyryl-CoA dehydrogenase (RXN-5901), EC 1.1.1.36
   acetoacetyl-CoA + NADPH + H+ -> (3R)-3-hydroxybutanoyl-CoA + NADP+  (system)
   Genes: WP_099357345.1
   Evidence: PMID 10099235

Genes: WP_005932742.1, WP_005932746.1, WP_099357345.1